L-lysine degradation X in Phenylobacterium zucineum
Subsystem of Phenylobacterium-zucineum (paromita98/RECONSTRUCTION-OF-GENOME-SCALE-METABOLIC-MODEL), a genome-scale metabolic model of Phenylobacterium zucineum. It holds 9 reactions and 18 genes.

reaction | equation | compartment | EC | gene rule | PMID
rxn00322_c0: L-lysine carboxy-lyase (cadaverine-forming) | H+ + L-Lysine -> CO2 + Cadaverine | cytosol | 4.1.1.18 | - | -
rxn00653_c0: 3-aminopropanal:NAD+ oxidoreductase | 2 H+ + NADH + beta-Alanine <-> H2O + NAD + 3-Aminopropanal | cytosol | 1.2.1.3, 1.1.1.70 | NC_011144_1_1133377_1131989 or NC_011144_1_1842034_1843413 or NC_011144_1_2233684_2232263 or NC_011144_1_2827533_2826115 or NC_011144_1_3263137_3261725 | -
rxn00856_c0: putrescine:2-oxoglutarate aminotransferase | 2-Oxoglutarate + Putrescine -> L-Glutamate + 4-Aminobutanal | cytosol | 2.6.1.82 | NC_011144_1_3362541_3361384 or NC_011144_1_3536995_3538185 | -
rxn01631_c0: 5-Aminopentanoate:2-oxoglutarate aminotransferase | 2-Oxoglutarate + 5-Aminopentanoate <-> L-Glutamate + 5-Oxopentanoate | cytosol | 2.6.1.48 | NC_011144_1_2235081_2233825 | -
rxn01729_c0: glutarate-semialdehyde:NAD+ oxidoreductase | H2O + NAD + 5-Oxopentanoate <-> 2 H+ + NADH + Glutarate | cytosol | 1.2.1.20 | NC_011144_1_1842052_1843425 or NC_011144_1_2233795_2232326 or NC_011144_1_2827533_2826115 or NC_011144_1_3263137_3261725 or NC_011144_1_3468647_3470119 | -
rxn01851_c0: 4-aminobutanal:NAD+ 1-oxidoreductase | H2O + NAD + 4-Aminobutanal -> 2 H+ + NADH + GABA | cytosol | 1.2.1.3, 1.1.1.70 | NC_011144_1_1133377_1131989 or NC_011144_1_1842043_1843404 or NC_011144_1_2233759_2232326 or NC_011144_1_2827533_2826115 or NC_011144_1_3263137_3261725 | -
rxn05118_c0: rxn05118 | 4-Aminobutanal <-> H2O + 1-Pyrroline | cytosol | 2.6.1.82 | NC_011144_1_3362541_3361384 or NC_011144_1_3536995_3538185 | -
rxn13788_c0: 1-pyrroline dehydrogenase | 2 H2O + NAD + 1-Pyrroline -> 2 H+ + NADH + GABA | cytosol | 1.2.1.19, 1.5.1.35 | NC_011144_1_2233759_2232326 | -
rxn01503_c0: succinyl-CoA:3-hydroxy-3-methylglutarate CoA-transferase | Succinyl-CoA + Meglutol <-> Succinate + HMG-CoA | cytosol | 2.8.3.13 | NC_011144_1_2397920_2399056 or NC_011144_1_2903428_2902301 or NC_011144_1_2909995_2908844 or NC_011144_1_2918963_2917842 or NC_011144_1_305565_304381 | -

Genes: NC_011144_1_1133377_1131989, NC_011144_1_1842034_1843413, NC_011144_1_2233684_2232263, NC_011144_1_2827533_2826115, NC_011144_1_3263137_3261725, NC_011144_1_3362541_3361384, NC_011144_1_3536995_3538185, NC_011144_1_2397920_2399056, NC_011144_1_2903428_2902301, NC_011144_1_2909995_2908844, NC_011144_1_2918963_2917842, NC_011144_1_305565_304381, NC_011144_1_2235081_2233825, NC_011144_1_1842052_1843425, NC_011144_1_2233795_2232326, NC_011144_1_3468647_3470119, NC_011144_1_1842043_1843404, NC_011144_1_2233759_2232326